Lactobacillus plantarum strain RI-422 (Tjmoutinho/Lactobacillus): Pyrimidine metabolism
Organism: Lactiplantibacillus plantarum
42 reactions and 39 genes.
The model file names no subsystems; reactions are grouped by the subsystem or pathway that their identifiers have in BiGG, VMH, KEGG or MetaCyc, so a group may be only a fragment of its pathway.

1. ATP:CMP phosphotransferase (rxn00364_c), EC 2.7.4.14, 2.7.4.25
   ATP + CMP + H+ <-> ADP + CDP  (cytosol)
   Genes: 1590_._365_._peg_._163

2. 2'-Deoxycytidine diphosphate:oxidized-thioredoxin 2'-oxidoreductase (rxn06076_c), EC 1.17.4.1
   CDP + trdrd -> H2O + dCDP + trdox  (cytosol)
   Genes: 1590_._365_._peg_._1336 and 1590_._365_._peg_._705 and 1590_._365_._peg_._706

3. ATP:dCDP phosphotransferase (rxn01673_c), EC 2.7.4.6
   ATP + dCDP <-> ADP + dCTP  (cytosol)
   Genes: 1590_._365_._peg_._1836

4. ATP:dCMP phosphotransferase (rxn01219_c), EC 2.7.4.14, 2.7.4.25
   ATP + H+ + dCMP <-> ADP + dCDP  (cytosol)
   Genes: 1590_._365_._peg_._163

5. NADPH:oxidized-thioredoxin oxidoreductase (rxn05289_c), EC 1.6.4.5, 1.8.1.9
   NADPH + H+ + trdox <-> NADP + trdrd  (cytosol)
   Genes: 1590_._365_._peg_._1130 or 1590_._365_._peg_._465

6. 2'-Deoxyuridine 5'-triphosphate:oxydized-thioredoxin 2'-oxidoreductase (rxn05235_c), EC 1.17.4.2
   CTP + trdrd -> H2O + dCTP + trdox  (cytosol)
   Genes: 1590_._365_._peg_._561

7. 2'-Deoxyuridine 5'-triphosphate:oxydized-thioredoxin 2'-oxidoreductase (rxn05236_c), EC 1.17.4.2
   UTP + trdrd -> H2O + dUTP + trdox  (cytosol)
   Genes: 1590_._365_._peg_._561

8. ATP:dUDP phosphotransferase (rxn01678_c), EC 2.7.4.6
   ATP + dUDP <-> ADP + dUTP  (cytosol)
   Genes: 1590_._365_._peg_._1836

9. dUTP nucleotidohydrolase (rxn01519_c), EC 3.6.1.19, 3.6.1.23
   H2O + dUTP -> PPi + 2 H+ + dUMP  (cytosol)
   Genes: 1590_._365_._peg_._683 or 1590_._365_._peg_._3292

10. ATP:deoxyuridine 5'-phosphotransferase (rxn01518_c), EC 2.7.1.21
   ATP + Deoxyuridine <-> ADP + H+ + dUMP  (cytosol)
   Genes: 1590_._365_._peg_._945

11. ATP:dUMP phosphotransferase (rxn01517_c), EC 2.7.4.4, 2.7.4.9
   ATP + H+ + dUMP <-> ADP + dUDP  (cytosol)
   Genes: 1590_._365_._peg_._2335

12. 5,10-Methylenetetrahydrofolate:dUMP C-methyltransferase (rxn01520_c), EC 2.1.1.45
   5-10-Methylenetetrahydrofolate + dUMP -> dTMP + Dihydrofolate  (cytosol)
   Genes: 1590_._365_._peg_._174

13. ATP:thymidine 5'-phosphotransferase (rxn01143_c), EC 2.7.1.21
   ATP + Thymidine <-> ADP + H+ + dTMP  (cytosol)
   Genes: 1590_._365_._peg_._945

14. ATP:dTMP phosphotransferase (rxn01513_c), EC 2.7.4.12, 2.7.4.13, 2.7.4.9
   ATP + H+ + dTMP <-> ADP + dTDP  (cytosol)
   Genes: 1590_._365_._peg_._714

15. ATP:dTDP phosphotransferase (rxn01512_c), EC 2.7.4.6
   ATP + dTDP <-> ADP + TTP  (cytosol)
   Genes: 1590_._365_._peg_._1836

16. 2'-Deoxyuridine 5'-diphosphate:oxidized-thioredoxin 2'-oxidoreductase (rxn06075_c), EC 1.17.4.1
   UDP + trdrd -> H2O + dUDP + trdox  (cytosol)
   Genes: 1590_._365_._peg_._1336 and 1590_._365_._peg_._705 and 1590_._365_._peg_._706

17. ATP:CDP phosphotransferase (rxn00409_c), EC 2.7.4.6
   ATP + CDP <-> ADP + CTP  (cytosol)
   Genes: 1590_._365_._peg_._1836

18. UTP:ammonia ligase(ADP-forming) (rxn00410_c), EC 6.3.4.2
   ATP + NH3 + UTP <-> ADP + Phosphate + CTP + 2 H+  (cytosol)
   Genes: 1590_._365_._peg_._1670 or 1590_._365_._peg_._452

19. dCMP aminohydrolase (rxn01217_c), EC 3.5.4.12
   H2O + H+ + dCMP -> NH3 + dUMP  (cytosol)
   Genes: 1590_._365_._peg_._1186

20. Orotidine-5'-phosphate:diphosphate phospho-alpha-D-ribosyl-transferase (rxn01362_c), EC 2.4.2.10
   PRPP + Orotate -> PPi + H+ + Orotidylic acid  (cytosol)
   Genes: 1590_._365_._peg_._1355 or 1590_._365_._peg_._1376

21. orotidine-5'-phosphate carboxy-lyase (UMP-forming) (rxn00710_c), EC 4.1.1.23
   H+ + Orotidylic acid -> CO2 + UMP  (cytosol)
   Genes: 1590_._365_._peg_._1356

22. GTP:uridine 5'-phosphotransferase (rxn00713_c), EC 2.7.1.48
   GTP + Uridine <-> GDP + H+ + UMP  (cytosol)
   Genes: 1590_._365_._peg_._1468

23. ATP:UMP phosphotransferase (rxn00119_c), EC 2.7.4.14, 2.7.4.22, 2.7.4.4
   ATP + H+ + UMP <-> ADP + UDP  (cytosol)
   Genes: 1590_._365_._peg_._2033 or 1590_._365_._peg_._2335

24. ATP:uridine 5'-phosphotransferase (rxn00709_c), EC 2.7.1.48
   ATP + Uridine <-> ADP + H+ + UMP  (cytosol)
   Genes: 1590_._365_._peg_._1468

25. ITP:uridine 5'-phosphotransferase (rxn00715_c), EC 2.7.1.48
   ITP + Uridine <-> H+ + IDP + UMP  (cytosol)
   Genes: 1590_._365_._peg_._1468

26. ITP:cytidine 5'-phosphotransferase (rxn00707_c), EC 2.7.1.48
   ITP + Cytidine <-> CMP + H+ + IDP  (cytosol)
   Genes: 1590_._365_._peg_._163

27. (S)-Dihydroorotate amidohydrolase (rxn01465_c), EC 3.5.2.3
   H2O + S-Dihydroorotate <-> H+ + N-Carbamoyl-L-aspartate  (cytosol)
   Genes: 1590_._365_._peg_._1360

28. GTP:cytidine 5'-phosphotransferase (rxn00369_c), EC 2.7.1.-, 2.7.1.48
   GTP + Cytidine <-> GDP + CMP + H+  (cytosol)
   Genes: 1590_._365_._peg_._1468

29. 2',3'-Cyclic CMP 3'-nucleotidohydrolase (rxn02762_c), EC 3.1.4.16
   H2O + 2',3'-Cyclic CMP -> H+ + 3'-CMP  (cytosol)
   Genes: 1590_._365_._peg_._3298

30. 5,6-Dihydrouracil:NAD+ oxidoreductase (rxn00719_c), EC 1.3.1.1
   NAD + Hydrouracil <-> NADH + H+ + Uracil  (cytosol)
   Genes: 1590_._365_._peg_._39

31. uracil hydro-lyase (adding D-ribose 5-phosphate;pseudouridine-5'-phosphate-forming) (rxn00776_c), EC 3.2.-.-, 4.2.1.70
   Uracil + ribose-5-phosphate -> H2O + Pseudouridine 5'-phosphate  (cytosol)
   Genes: 1590_._365_._peg_._158 and 1590_._365_._peg_._2490 and 1590_._365_._peg_._366

32. UMP:diphosphate phospho-alpha-D-ribosyltransferase (rxn00711_c), EC 2.4.2.9
   Uracil + PRPP -> PPi + H+ + UMP  (cytosol)
   Genes: (1590_._365_._peg_._1362 or 1590_._365_._peg_._2491) and 1590_._365_._peg_._940

33. 2',3'-Cyclic UMP 3'-nucleotidohydrolase (rxn02522_c), EC 3.1.4.16
   H2O + 2',3'-Cyclic UMP -> H+ + 3'-UMP  (cytosol)
   Genes: 1590_._365_._peg_._3298

34. hydrogen-carbonate:L-glutamine amido-ligase (ADP-forming, carbamate-phosphorylating) (rxn00414_c), EC 6.3.5.5
   H2O + 2 ATP + L-Glutamine + H2CO3 -> 2 ADP + Phosphate + L-Glutamate + 2 H+ + Carbamoylphosphate  (cytosol)
   Genes: (1590_._365_._peg_._1358 or 1590_._365_._peg_._2493 or 1590_._365_._peg_._739) and (1590_._365_._peg_._1359 or 1590_._365_._peg_._2492 or 1590_._365_._peg_._740)

35. Carbamoyl-phosphate:L-aspartate carbamoyltransferase (rxn01018_c), EC 2.1.3.2
   L-Aspartate + Carbamoylphosphate -> Phosphate + H+ + N-Carbamoyl-L-aspartate  (cytosol)
   Genes: 1590_._365_._peg_._1361

36. ATP:cytidine 5'-phosphotransferase (rxn00365_c), EC 2.7.1.-, 2.7.1.213, 2.7.1.48
   ATP + Cytidine <-> ADP + CMP + H+  (cytosol)
   Genes: 1590_._365_._peg_._1468

37. Deoxycytidine aminohydrolase (rxn01800_c), EC 3.5.4.14, 3.5.4.5
   H2O + H+ + Deoxycytidine -> NH3 + Deoxyuridine  (cytosol)
   Genes: 1590_._365_._peg_._2323

38. Cytidine aminohydrolase (rxn01368_c), EC 3.5.4.5
   H2O + H+ + Cytidine -> NH3 + Uridine  (cytosol)
   Genes: 1590_._365_._peg_._2323

39. 5,6-Dihydrothymine:NAD+ oxidoreductase (rxn01027_c), EC 1.3.1.1
   NAD + Dihydrothymine <-> NADH + H+ + Thymine  (cytosol)
   Genes: 1590_._365_._peg_._39

40. ATP:UDP phosphotransferase (rxn00117_c), EC 2.7.4.6
   ATP + UDP <-> ADP + UTP  (cytosol)
   Genes: 1590_._365_._peg_._1836

41. UTP:L-glutamine amido-ligase (ADP-forming) (rxn00412_c), EC 6.3.4.2
   H2O + ATP + L-Glutamine + UTP -> ADP + Phosphate + L-Glutamate + CTP + 2 H+  (cytosol)
   Genes: 1590_._365_._peg_._1670 or 1590_._365_._peg_._452

42. UTP:cytidine 5'-phosphotransferase (rxn00368_c), EC 2.7.1.48
   UTP + Cytidine <-> UDP + CMP + H+  (cytosol)
   Genes: 1590_._365_._peg_._1468